AGORA2 Streptococcus pneumoniae GA05578: Glutathione metabolism
Organism: Streptococcus pneumoniae GA05578
5 reactions and 3 genes.

reaction | equation | compartment | EC | gene rule | PMID
AMPTASECG: Alanyl Aminopeptidase (Cys-Gly) | L-cysteinylglycine + H2O -> L-cysteine + Glycine | cytosol | 3.4.11.1, 3.4.11.2, 3.4.11.23, 3.4.13.-, 3.4.13.18 | CN76_RS08085 or CN76_RS04125 | -
GLUCYS: Gamma-Glutamylcysteine Synthetase | ATP + L-cysteine + L-glutamate -> ADP + gamma-L-Glutamyl-L-cysteine + H+ + phosphate | cytosol | 6.3.2.2 | - | -
GTHS: Glutathione Synthetase | ATP + gamma-L-Glutamyl-L-cysteine + Glycine -> ADP + Reduced glutathione + H+ + phosphate | cytosol | 6.3.2.3 | - | -
GTHRD: glutathione disulfide reductase | 2 Reduced glutathione + NADP+ <-> Oxidized glutathione + H+ + NADPH | cytosol | 1.8.1.7 | CN76_RS06665 | -
GGTA: Gamma-glutamyltransferase | L-cysteinylglycine + L-glutamate -> Reduced glutathione + H2O | cytosol | 2.3.2.2 | - | -

Genes: CN76_RS08085, CN76_RS04125, CN76_RS06665